Generic genome-scale metabolic model of Homo sapiens (QuantitativeBiology/ai-hackathon-humangem): Protein degradation
Organism: Homo sapiens
35 reactions and 18 genes.

1. albumin (albumin)
   albumin + 608 ATP + 1216 H2O => 608 ADP + 63 alanine + 27 arginine + 17 asparagine + 36 aspartate + 35 cysteine + 62 glutamate + 20 glutamine + 13 glycine + 619 H+ + 16 histidine + 9 isoleucine + 64 leucine + 60 lysine + 7 methionine + 35 phenylalanine + 608 Pi + 24 proline + 28 serine + 29 threonine + 2 tryptophan + 19 tyrosine + 43 valine  (cytosol)
   Genes: ALB

2. albumin phosphorylation
   albumin + 608 ATP + 1216 H2O => 608 ADP + 63 alanine + 27 arginine + 17 asparagine + 36 aspartate + 35 cysteine + 62 glutamate + 20 glutamine + 13 glycine + 619 H+ + 16 histidine + 9 isoleucine + 64 leucine + 60 lysine + 7 methionine + 35 phenylalanine + 608 Pi + 24 proline + 28 serine + 29 threonine + 2 tryptophan + 19 tyrosine + 43 valine  (lysosome)
   Genes: CTSA or CTSG or LGMN or CTSZ or CTSH or CTSC or CTSD or CTSL or CTSV or CTSK or CTSS or CTSB or TPP1 or CTSW or CTSF or CTSE or CTSO

3. antichymotrypsin phosphorylation
   antichymotrypsin + 422 ATP + 844 H2O => 422 ADP + 34 alanine + 16 arginine + 19 asparagine + 25 aspartate + 3 cysteine + 29 glutamate + 17 glutamine + 16 glycine + 434 H+ + 9 histidine + 20 isoleucine + 59 leucine + 26 lysine + 14 methionine + 25 phenylalanine + 422 Pi + 16 proline + 30 serine + 29 threonine + 3 tryptophan + 9 tyrosine + 24 valine  (cytosol)

4. antichymotrypsin phosphorylation
   antichymotrypsin + 422 ATP + 844 H2O => 422 ADP + 34 alanine + 16 arginine + 19 asparagine + 25 aspartate + 3 cysteine + 29 glutamate + 17 glutamine + 16 glycine + 434 H+ + 9 histidine + 20 isoleucine + 59 leucine + 26 lysine + 14 methionine + 25 phenylalanine + 422 Pi + 16 proline + 30 serine + 29 threonine + 3 tryptophan + 9 tyrosine + 24 valine  (lysosome)
   Genes: CTSA or CTSG or LGMN or CTSZ or CTSH or CTSC or CTSD or CTSL or CTSV or CTSK or CTSS or CTSB or TPP1 or CTSW or CTSF or CTSE or CTSO

5. antitrypsin phosphorylation
   antitrypsin + 417 ATP + 834 H2O => 417 ADP + 26 alanine + 7 arginine + 19 asparagine + 24 aspartate + 3 cysteine + 32 glutamate + 18 glutamine + 24 glycine + 432 H+ + 13 histidine + 20 isoleucine + 51 leucine + 34 lysine + 10 methionine + 27 phenylalanine + 417 Pi + 19 proline + 25 serine + 30 threonine + 3 tryptophan + 6 tyrosine + 27 valine  (cytosol)

6. antitrypsin phosphorylation
   antitrypsin + 417 ATP + 834 H2O => 417 ADP + 26 alanine + 7 arginine + 19 asparagine + 24 aspartate + 3 cysteine + 32 glutamate + 18 glutamine + 24 glycine + 432 H+ + 13 histidine + 20 isoleucine + 51 leucine + 34 lysine + 10 methionine + 27 phenylalanine + 417 Pi + 19 proline + 25 serine + 30 threonine + 3 tryptophan + 6 tyrosine + 27 valine  (lysosome)
   Genes: CTSA or CTSG or LGMN or CTSZ or CTSH or CTSC or CTSD or CTSL or CTSV or CTSK or CTSS or CTSB or TPP1 or CTSW or CTSF or CTSE or CTSO

7. apoB100 phosphorylation
   apoB100 + 4560 ATP + 9120 H2O => 4560 ADP + 275 alanine + 150 arginine + 247 asparagine + 233 aspartate + 25 cysteine + 298 glutamate + 230 glutamine + 207 glycine + 4584 H+ + 115 histidine + 285 isoleucine + 533 leucine + 357 lysine + 79 methionine + 224 phenylalanine + 4560 Pi + 171 proline + 392 serine + 300 threonine + 37 tryptophan + 151 tyrosine + 252 valine  (cytosol)

8. apoB100 phosphorylation
   apoB100 + 4560 ATP + 9120 H2O => 4560 ADP + 275 alanine + 150 arginine + 247 asparagine + 233 aspartate + 25 cysteine + 298 glutamate + 230 glutamine + 207 glycine + 4584 H+ + 115 histidine + 285 isoleucine + 533 leucine + 357 lysine + 79 methionine + 224 phenylalanine + 4560 Pi + 171 proline + 392 serine + 300 threonine + 37 tryptophan + 151 tyrosine + 252 valine  (lysosome)
   Genes: CTSA or CTSG or LGMN or CTSZ or CTSH or CTSC or CTSD or CTSL or CTSV or CTSK or CTSS or CTSB or TPP1 or CTSW or CTSF or CTSE or CTSO

9. apo-[ACP] phosphorylation
   apo-[ACP] + 123 ATP + 246 H2O => 123 ADP + 11 alanine + 9 arginine + asparagine + 8 aspartate + 2 cysteine + 5 glutamate + 7 glutamine + 6 glycine + 123 H+ + histidine + 4 isoleucine + 20 leucine + 4 lysine + 5 methionine + 3 phenylalanine + 123 Pi + 9 proline + 8 serine + 6 threonine + 4 tyrosine + 11 valine  (cytosol)

10. mitoApo-[ACP] phosphorylation
   86 ATP + 172 H2O + mitoApo-[ACP] => 86 ADP + 3 alanine + arginine + asparagine + 13 aspartate + cysteine + 9 glutamate + 3 glutamine + 3 glycine + 100 H+ + histidine + 8 isoleucine + 10 leucine + 7 lysine + 5 methionine + 3 phenylalanine + 86 Pi + 5 proline + 3 serine + threonine + 4 tyrosine + 6 valine  (mitochondria)

11. apoC1 phosphorylation
   apoC1 + 82 ATP + 164 H2O => 82 ADP + 5 alanine + 4 arginine + asparagine + 4 aspartate + 8 glutamate + 3 glutamine + 3 glycine + 81 H+ + 4 isoleucine + 12 leucine + 9 lysine + 2 methionine + 4 phenylalanine + 82 Pi + 4 proline + 9 serine + 3 threonine + tryptophan + 7 valine  (cytosol)

12. apoC2 phosphorylation
   apoC2 + 100 ATP + 200 H2O => 100 ADP + 7 alanine + 2 arginine + asparagine + 4 aspartate + 8 glutamate + 8 glutamine + 5 glycine + 104 H+ + isoleucine + 15 leucine + 6 lysine + 3 methionine + 4 phenylalanine + 100 Pi + 5 proline + 9 serine + 10 threonine + tryptophan + 5 tyrosine + 7 valine  (cytosol)

13. apoC3 phosphorylation
   apoC3 + 98 ATP + 196 H2O => 98 ADP + 15 alanine + 4 arginine + 7 aspartate + 5 glutamate + 6 glutamine + 3 glycine + 100 H+ + histidine + 11 leucine + 6 lysine + 3 methionine + 4 phenylalanine + 98 Pi + 3 proline + 12 serine + 5 threonine + 3 tryptophan + 2 tyrosine + 9 valine  (cytosol)

14. fibrinogen phosphorylation
   2673 ATP + fibrinogen + 5346 H2O => 2673 ADP + 134 alanine + 134 arginine + 138 asparagine + 176 aspartate + 48 cysteine + 186 glutamate + 110 glutamine + 262 glycine + 2747 H+ + 62 histidine + 104 isoleucine + 166 leucine + 154 lysine + 48 methionine + 98 phenylalanine + 2673 Pi + 114 proline + 278 serine + 182 threonine + 60 tryptophan + 98 tyrosine + 122 valine  (cytosol)

15. fibrinogen phosphorylation
   2673 ATP + fibrinogen + 5346 H2O => 2673 ADP + 134 alanine + 134 arginine + 138 asparagine + 176 aspartate + 48 cysteine + 186 glutamate + 110 glutamine + 262 glycine + 2747 H+ + 62 histidine + 104 isoleucine + 166 leucine + 154 lysine + 48 methionine + 98 phenylalanine + 2673 Pi + 114 proline + 278 serine + 182 threonine + 60 tryptophan + 98 tyrosine + 122 valine  (lysosome)
   Genes: CTSA or CTSG or LGMN or CTSZ or CTSH or CTSC or CTSD or CTSL or CTSV or CTSK or CTSS or CTSB or TPP1 or CTSW or CTSF or CTSE or CTSO

16. haptoglobin phosphorylation
   405 ATP + 810 H2O + haptoglobin => 405 ADP + 30 alanine + 9 arginine + 21 asparagine + 25 aspartate + 12 cysteine + 25 glutamate + 17 glutamine + 31 glycine + 411 H+ + 13 histidine + 18 isoleucine + 31 leucine + 35 lysine + 5 methionine + 8 phenylalanine + 405 Pi + 21 proline + 18 serine + 22 threonine + 8 tryptophan + 21 tyrosine + 36 valine  (cytosol)

17. haptoglobin phosphorylation
   405 ATP + 810 H2O + haptoglobin => 405 ADP + 30 alanine + 9 arginine + 21 asparagine + 25 aspartate + 12 cysteine + 25 glutamate + 17 glutamine + 31 glycine + 411 H+ + 13 histidine + 18 isoleucine + 31 leucine + 35 lysine + 5 methionine + 8 phenylalanine + 405 Pi + 21 proline + 18 serine + 22 threonine + 8 tryptophan + 21 tyrosine + 36 valine  (lysosome)
   Genes: CTSA or CTSG or LGMN or CTSZ or CTSH or CTSC or CTSD or CTSL or CTSV or CTSK or CTSS or CTSB or TPP1 or CTSW or CTSF or CTSE or CTSO

18. plasminogen phosphorylation
   809 ATP + 1618 H2O + plasminogen => 809 ADP + 37 alanine + 42 arginine + 40 asparagine + 36 aspartate + 48 cysteine + 56 glutamate + 31 glutamine + 62 glycine + 810 H+ + 24 histidine + 22 isoleucine + 48 leucine + 49 lysine + 11 methionine + 21 phenylalanine + 809 Pi + 69 proline + 56 serine + 61 threonine + 19 tryptophan + 30 tyrosine + 48 valine  (cytosol)

19. plasminogen phosphorylation
   809 ATP + 1618 H2O + plasminogen => 809 ADP + 37 alanine + 42 arginine + 40 asparagine + 36 aspartate + 48 cysteine + 56 glutamate + 31 glutamine + 62 glycine + 810 H+ + 24 histidine + 22 isoleucine + 48 leucine + 49 lysine + 11 methionine + 21 phenylalanine + 809 Pi + 69 proline + 56 serine + 61 threonine + 19 tryptophan + 30 tyrosine + 48 valine  (lysosome)
   Genes: CTSA or CTSG or LGMN or CTSZ or CTSH or CTSC or CTSD or CTSL or CTSV or CTSK or CTSS or CTSB or TPP1 or CTSW or CTSF or CTSE or CTSO

20. prothrombin phosphorylation
   621 ATP + 1242 H2O + prothrombin => 621 ADP + 42 alanine + 44 arginine + 25 asparagine + 35 aspartate + 26 cysteine + 51 glutamate + 26 glutamine + 49 glycine + 634 H+ + 13 histidine + 22 isoleucine + 51 leucine + 29 lysine + 9 methionine + 21 phenylalanine + 621 Pi + 33 proline + 38 serine + 36 threonine + 14 tryptophan + 21 tyrosine + 37 valine  (cytosol)

21. prothrombin phosphorylation
   621 ATP + 1242 H2O + prothrombin => 621 ADP + 42 alanine + 44 arginine + 25 asparagine + 35 aspartate + 26 cysteine + 51 glutamate + 26 glutamine + 49 glycine + 634 H+ + 13 histidine + 22 isoleucine + 51 leucine + 29 lysine + 9 methionine + 21 phenylalanine + 621 Pi + 33 proline + 38 serine + 36 threonine + 14 tryptophan + 21 tyrosine + 37 valine  (lysosome)
   Genes: CTSA or CTSG or LGMN or CTSZ or CTSH or CTSC or CTSD or CTSL or CTSV or CTSK or CTSS or CTSB or TPP1 or CTSW or CTSF or CTSE or CTSO

22. [apotransferin] phosphorylation
   MAM00186c + 697 ATP + 1394 H2O => 697 ADP + 61 alanine + 27 arginine + 34 asparagine + 45 aspartate + 40 cysteine + 42 glutamate + 17 glutamine + 52 glycine + 699 H+ + 19 histidine + 15 isoleucine + 65 leucine + 58 lysine + 10 methionine + 28 phenylalanine + 697 Pi + 32 proline + 41 serine + 30 threonine + 8 tryptophan + 26 tyrosine + 48 valine  (cytosol)

23. [apotransferin] phosphorylation
   MAM00186l + 697 ATP + 1394 H2O => 697 ADP + 61 alanine + 27 arginine + 34 asparagine + 45 aspartate + 40 cysteine + 42 glutamate + 17 glutamine + 52 glycine + 699 H+ + 19 histidine + 15 isoleucine + 65 leucine + 58 lysine + 10 methionine + 28 phenylalanine + 697 Pi + 32 proline + 41 serine + 30 threonine + 8 tryptophan + 26 tyrosine + 48 valine  (lysosome)
   Genes: CTSA or CTSG or LGMN or CTSZ or CTSH or CTSC or CTSD or CTSL or CTSV or CTSK or CTSS or CTSB or TPP1 or CTSW or CTSF or CTSE or CTSO

24. apoE phosphorylation
   apoE + 316 ATP + 632 H2O => 316 ADP + 39 alanine + 34 arginine + asparagine + 11 aspartate + 2 cysteine + 40 glutamate + 32 glutamine + 18 glycine + 320 H+ + 2 histidine + 2 isoleucine + 41 leucine + 13 lysine + 8 methionine + 4 phenylalanine + 316 Pi + 8 proline + 14 serine + 12 threonine + 8 tryptophan + 4 tyrosine + 24 valine  (cytosol)

25. apoE phosphorylation
   apoE + 316 ATP + 632 H2O => 316 ADP + 39 alanine + 34 arginine + asparagine + 11 aspartate + 2 cysteine + 40 glutamate + 32 glutamine + 18 glycine + 320 H+ + 2 histidine + 2 isoleucine + 41 leucine + 13 lysine + 8 methionine + 4 phenylalanine + 316 Pi + 8 proline + 14 serine + 12 threonine + 8 tryptophan + 4 tyrosine + 24 valine  (lysosome)
   Genes: CTSA or CTSG or LGMN or CTSZ or CTSH or CTSC or CTSD or CTSL or CTSV or CTSK or CTSS or CTSB or TPP1 or CTSW or CTSF or CTSE or CTSO

26. apoA1 phosphorylation
   apoA1 + 266 ATP + 532 H2O => 266 ADP + 23 alanine + 17 arginine + 5 asparagine + 16 aspartate + 30 glutamate + 19 glutamine + 11 glycine + 273 H+ + 6 histidine + 41 leucine + 22 lysine + 4 methionine + 8 phenylalanine + 266 Pi + 10 proline + 16 serine + 12 threonine + 5 tryptophan + 7 tyrosine + 15 valine  (cytosol)

27. apoA1 phosphorylation
   apoA1 + 266 ATP + 532 H2O => 266 ADP + 23 alanine + 17 arginine + 5 asparagine + 16 aspartate + 30 glutamate + 19 glutamine + 11 glycine + 273 H+ + 6 histidine + 41 leucine + 22 lysine + 4 methionine + 8 phenylalanine + 266 Pi + 10 proline + 16 serine + 12 threonine + 5 tryptophan + 7 tyrosine + 15 valine  (lysosome)
   Genes: CTSA or CTSG or LGMN or CTSZ or CTSH or CTSC or CTSD or CTSL or CTSV or CTSK or CTSS or CTSB or TPP1 or CTSW or CTSF or CTSE or CTSO

28. STAR phosphorylation
   284 ATP + 568 H2O + STAR => 284 ADP + 21 alanine + 20 arginine + 11 asparagine + 10 aspartate + 5 cysteine + 22 glutamate + 17 glutamine + 21 glycine + 277 H+ + 6 histidine + 10 isoleucine + 31 leucine + 19 lysine + 12 methionine + 6 phenylalanine + 284 Pi + 12 proline + 20 serine + 12 threonine + 5 tryptophan + 4 tyrosine + 21 valine  (lysosome)
   Genes: CTSA or CTSG or LGMN or CTSZ or CTSH or CTSC or CTSD or CTSL or CTSV or CTSK or CTSS or CTSB or TPP1 or CTSW or CTSF or CTSE or CTSO

29. GM2A phosphorylation
   192 ATP + GM2A + 384 H2O => 192 ADP + 10 alanine + 4 arginine + 3 asparagine + 9 aspartate + 8 cysteine + 11 glutamate + 4 glutamine + 13 glycine + 197 H+ + 3 histidine + 12 isoleucine + 28 leucine + 11 lysine + 4 methionine + 5 phenylalanine + 192 Pi + 19 proline + 20 serine + 10 threonine + 3 tryptophan + 4 tyrosine + 12 valine  (lysosome)
   Genes: CTSA or CTSG or LGMN or CTSZ or CTSH or CTSC or CTSD or CTSL or CTSV or CTSK or CTSS or CTSB or TPP1 or CTSW or CTSF or CTSE or CTSO

30. apocytochrome-C phosphorylation
   apocytochrome-C + 324 ATP + 648 H2O => 324 ADP + 38 alanine + 23 arginine + 5 asparagine + 14 aspartate + 6 cysteine + 15 glutamate + 7 glutamine + 28 glycine + 316 H+ + 10 histidine + 6 isoleucine + 37 leucine + 14 lysine + 14 methionine + 10 phenylalanine + 324 Pi + 26 proline + 25 serine + 10 threonine + 3 tryptophan + 14 tyrosine + 20 valine  (lysosome)
   Genes: CTSA or CTSG or LGMN or CTSZ or CTSH or CTSC or CTSD or CTSL or CTSV or CTSK or CTSS or CTSB or TPP1 or CTSW or CTSF or CTSE or CTSO

31. very-long-chain (3R)-3-hydroxyacyl-CoA dehydratase (glycogenin), EC 4.2.1.134
   349 ATP + glycogenin + 698 H2O => 349 ADP + 22 alanine + 12 arginine + 12 asparagine + 26 aspartate + 6 cysteine + 15 glutamate + 14 glutamine + 18 glycine + 360 H+ + 9 histidine + 12 isoleucine + 39 leucine + 18 lysine + 8 methionine + 20 phenylalanine + 349 Pi + 15 proline + 31 serine + 25 threonine + 7 tryptophan + 13 tyrosine + 28 valine  (cytosol)
   Evidence: PMID 10395894, 10721716, 15489334, 8602861, 8661012

32. apoB48 phosphorylation
   apoB48 + 4562 ATP + 9124 H2O => 4562 ADP + 276 alanine + 150 arginine + 245 asparagine + 234 aspartate + 24 cysteine + 297 glutamate + 231 glutamine + 207 glycine + 4587 H+ + 114 histidine + 287 isoleucine + 536 leucine + 356 lysine + 79 methionine + 224 phenylalanine + 4562 Pi + 171 proline + 393 serine + 299 threonine + 37 tryptophan + 153 tyrosine + 250 valine  (lysosome)
   Genes: CTSA or CTSG or LGMN or CTSZ or CTSH or CTSC or CTSD or CTSL or CTSV or CTSK or CTSS or CTSB or TPP1 or CTSW or CTSF or CTSE or CTSO

33. LPL phosphorylation
   474 ATP + 948 H2O + LPL => 474 ADP + 34 alanine + 22 arginine + 20 asparagine + 22 aspartate + 10 cysteine + 31 glutamate + 13 glutamine + 32 glycine + 470 H+ + 16 histidine + 25 isoleucine + 38 leucine + 35 lysine + 7 methionine + 21 phenylalanine + 474 Pi + 20 proline + 43 serine + 25 threonine + 9 tryptophan + 17 tyrosine + 35 valine  (lysosome)

34. thioredoxin phosphorylation
   104 ATP + 208 H2O + thioredoxin => 104 ADP + 8 alanine + 3 asparagine + 7 aspartate + 5 cysteine + 10 glutamate + 5 glutamine + 5 glycine + 109 H+ + histidine + 4 isoleucine + 6 leucine + 12 lysine + 3 methionine + 9 phenylalanine + 104 Pi + 3 proline + 7 serine + 4 threonine + tryptophan + tyrosine + 11 valine  (cytosol)

35. mitothioredoxin phosphorylation
   165 ATP + 330 H2O + mitothioredoxin => 165 ADP + 11 alanine + 9 arginine + 4 asparagine + 12 aspartate + 3 cysteine + 6 glutamate + 10 glutamine + 10 glycine + 163 H+ + 3 histidine + 9 isoleucine + 15 leucine + 11 lysine + 4 methionine + 6 phenylalanine + 165 Pi + 12 proline + 8 serine + 12 threonine + 2 tryptophan + 2 tyrosine + 17 valine  (cytosol)